One subsystem of Enterobacter-Hormaechei (paromita98/RECONSTRUCTION-OF-GENOME-SCALE-METABOLIC-MODEL), a genome-scale metabolic model of Enterobacter hormaechei: 4 reactions.

reaction | equation | compartment | EC | gene rule | PMID
L-proline:NAD+ 2-oxidoreductase | 2 H+ + NADH + 1-Pyrroline-2-carboxylate -> NAD + L-Proline | cytosol | 1.5.1.1 | - | -
L-proline:NADP+ 2-oxidoreductase | 2 H+ + NADPH + 1-Pyrroline-2-carboxylate -> NADP + L-Proline | cytosol | 1.5.1.1 | - | -
L-Pipecolate:NAD+ 2-oxidoreductase | NAD + L-Pipecolate -> 2 H+ + NADH + delta1-Piperideine-2-carboxylate | cytosol | 1.5.1.1 | - | -
L-Pipecolate:NADP+ 2-oxidoreductase | NADP + L-Pipecolate -> 2 H+ + NADPH + delta1-Piperideine-2-carboxylate | cytosol | 1.5.1.1 | - | -

Subsystem: L-proline biosynthesis IV